One subsystem of blankName (saracardoso/Metabolic_Models), a genome-scale metabolic model of Homo sapiens: 37 reactions and 37 genes.

1. MAR03822, EC 1.5.1.12
   1-pyrroline-5-carboxylate + 2 H2O + NAD+ → glutamate + H+ + NADH  (mitochondria)
   Genes: ALDH4A1 Closed in the default model.

2. MAR03802, EC 1.4.1.3
   AKG + 2 H+ + NADH + NH3 ⇌ glutamate + H2O + NAD+  (mitochondria)
   Genes: GLUD1 or GLUD2
   Evidence: PMID 11254391, 3377777

3. MAR03804, EC 1.4.1.3
   AKG + 2 H+ + NADPH + NH3 ⇌ glutamate + H2O + NADP+  (mitochondria)
   Genes: GLUD1 or GLUD2
   Evidence: PMID 11254391, 3377777

4. MAR04693, EC 2.6.1.19
   4-aminobutyrate + AKG ⇌ glutamate + succinate semialdehyde  (mitochondria)
   Genes: ABAT

5. MAR04287, EC 1.2.1.16
   H2O + NADP+ + succinate semialdehyde → 2 H+ + NADPH + succinate  (mitochondria)
   Genes: LDHA
   Evidence: PMID 4066712, 7814412

6. MAR04285, EC 1.2.1.24, 1.2.1.16
   H2O + NAD+ + succinate semialdehyde → 2 H+ + NADH + succinate  (mitochondria)
   Genes: ALDH5A1 or KIAA0319
   Evidence: PMID 3190233, 656447, 7616245, 7814412 Closed in the default model.

7. Formation of 4-Hydroxy-Butyrate, EC 2.3.1.9
   H+ + NADH + succinate semialdehyde → NAD+ + 4-Hydroxy-Butyrate  (mitochondria)
   Evidence: PMID 9553943, 3126356

8. MAR03862, EC 3.4.19.5
   asparagine + H2O → aspartate + H+ + NH3  (mitochondria)
   Genes: ASRGL1 or ASPG Closed in the default model.

9. MAR03827, EC 2.6.1.1
   AKG + aspartate → glutamate + OAA  (mitochondria)
   Genes: GOT2
   Evidence: PMID 3207426, 7499788, 7719646 Closed in the default model.

10. MAR08626
   acetyl-CoA + aspartate → CoA + H+ + N-acetyl-L-aspartate  (mitochondria)
   Genes: ASPNAT Closed in the default model.

11. MAR03870, EC 1.8.1.7
   GSSG + H+ + NADPH → 2 GSH + NADP+  (mitochondria)
   Genes: GSR
   Evidence: PMID 10708558, 10781871, 1154381, 12821209, 237922, 3003504, 31912, 4380255, 6170346, 8981046, 9621574

12. MAR03873, EC 6.3.4.16
   2 ATP + CO2 + H2O + NH3 → 2 ADP + carbamoyl-phosphate + 2 H+ + Pi  (mitochondria)
   Genes: CPS1
   Evidence: PMID 15897806, 175068, 2893372, 3886433, 4347313, 7248316 Closed in the default model.

13. MAR08654, EC 6.3.4.16
   2 ATP + HCO3- + NH3 → 2 ADP + carbamoyl-phosphate + H+ + Pi  (mitochondria)
   Genes: CPS1 Closed in the default model.

14. MAR03892, EC 3.5.1.2, 3.5.1.38
   glutamine + H2O → glutamate + H+ + NH3  (mitochondria)
   Genes: GLS
   Evidence: PMID 11015561, 11130979, 17267261, 6704422

15. MAR04118, EC 1.8.1.7
   GSSG + H+ + NADPH → 2 GSH + NADP+  (cytosol)
   Genes: GSR
   Evidence: PMID 10708558, 10781871, 1154381, 12821209, 237922, 3003504, 31912, 4380255, 6170346, 8981046, 9621574

16. MAR06969, EC 3.5.1.15
   H2O + N-acetyl-L-asparagine → acetate + asparagine  (cytosol)
   Genes: ASPA or ACY3
   Evidence: PMID 10837925, 8252036 Closed in the default model.

17. MAR04172, EC 3.5.1.1, 3.5.1.38
   asparagine + H2O → aspartate + H+ + NH3  (cytosol)
   Genes: ASRGL1 or ASPG
   Evidence: PMID 4311065, 4894450 Closed in the default model.

18. MAR03811, EC 6.3.4.5
   aspartate + ATP + citrulline → AMP + argininosuccinate + H+ + PPi  (cytosol)
   Genes: ASS1
   Evidence: PMID 12055339, 518841, 6194510, 650761, 652976, 7776957 Closed in the default model.

19. MAR03813, EC 4.3.2.1
   arginine + fumarate ⇌ argininosuccinate  (cytosol)
   Genes: ASL or CRCP
   Evidence: PMID 11092456, 12055339

20. MAR03829, EC 2.6.1.1
   AKG + aspartate ⇌ glutamate + OAA  (cytosol)
   Genes: GOT1 or GOT1L1
   Evidence: PMID 3207426, 7499788, 7719646

21. MAR03890, EC 6.3.1.2
   ATP + glutamate + NH3 → ADP + glutamine + Pi  (cytosol)
   Genes: GLUL or LGSN
   Evidence: PMID 11080211, 1356223, 14583610, 16213501, 7595668, 8838581, 9053810 Closed in the default model.

22. MAR09802, EC 3.5.1.2, 3.5.1.38
   glutamine + H2O → glutamate + H+ + NH3  (cytosol)
   Genes: GLS2
   Evidence: PMID 11015561, 11130979, 17267261, 6704422 Closed in the default model.

23. MAR04690, EC 4.1.1.15
   glutamate + H+ → 4-aminobutyrate + CO2  (cytosol)
   Genes: GAD1 or GAD2 Closed in the default model.

24. MAR06970, EC 2.6.1.2
   (S)-2-aminobutanoate + AKG ⇌ 2-oxobutyrate + glutamate  (cytosol)
   Genes: GPT
   Evidence: PMID 6820415

25. MAR03903, EC 6.3.5.4
   aspartate + ATP + glutamine + H2O → AMP + asparagine + glutamate + H+ + PPi  (cytosol)
   Genes: ASNS
   Evidence: PMID 4216348 Closed in the default model.

26. MAR04196, EC 2.6.1.15, 2.6.1.63
   glutamine + pyruvate → 2-oxoglutaramate + alanine  (cytosol)
   Genes: KYAT1
   Evidence: PMID 12850267, 1296212, 3003500, 4762917, 4797019, 4822504, 5059882

27. MAR04114, EC 3.5.1.3
   2-oxoglutaramate + H2O → AKG + H+ + NH3  (cytosol)
   Genes: NIT2
   Evidence: PMID 3003502, 319948, 4436326, 5114531, 894284

28. MAR03899, EC 2.6.1.2
   AKG + alanine → glutamate + pyruvate  (cytosol)
   Genes: GPT
   Evidence: PMID 15663181, 2088925, 454616 Closed in the default model.

29. MAR07642
   D-alanine ⇌ alanine  (cytosol)
   Genes: PLPBP

30. MAR03831, EC 4.3.1.1
   aspartate → fumarate + H+ + NH3  (cytosol)
   Genes: FH

31. MAR07641, EC 1.4.3.1
   D-aspartate + H2O + O2 → H+ + H2O2 + NH3 + OAA  (peroxisome)
   Genes: DDO

32. MAR08628, EC 3.5.1.15
   H2O + N-acetyl-L-aspartate → acetate + aspartate  (cytosol)
   Genes: ASPA or ACY3 Closed in the default model.

33. MAR03865, EC 2.6.1.1, 2.6.1.7
   3-sulfinoalanine + AKG + H+ → 3-sulfinylpyruvic acid + glutamate  (mitochondria)
   Genes: GOT2 Closed in the default model.

34. MAR04109, EC 2.6.1.2
   AKG + alanine → glutamate + pyruvate  (mitochondria)
   Genes: GPT2
   Evidence: PMID 15663181, 2088925, 454616 Closed in the default model.

35. MAR04197, EC 2.6.1.15, 2.6.1.63
   glutamine + pyruvate → 2-oxoglutaramate + alanine  (mitochondria)
   Genes: AADAT or KYAT3
   Evidence: PMID 12850267, 1296212, 3003500, 4762917, 4797019, 4822504, 5059882

36. MAR04115, EC 3.5.1.3
   2-oxoglutaramate + H2O → AKG + H+ + NH3  (mitochondria)
   Genes: NIT2
   Evidence: PMID 3003502, 319948, 4436326, 5114531, 894284

37. MAR06780, EC 2.6.1.5, 2.6.1.57, 2.6.1.1
   AKG + tyrosine → 4-hydroxyphenylpyruvate + glutamate  (mitochondria)
   Genes: GOT2 or TAT Closed in the default model.

Subsystem: Alanine, aspartate and glutamate metabolism